One subsystem of E_rectale_ATCC33656 (cumbof/muODE), a genome-scale metabolic model of an organism or community that the file does not name: 77 reactions and 4 genes.

- H+ + NADH + (2E)-Dodecenoyl-[acp] → NAD + Dodecanoyl-ACP in the cytosol. Dodecanoyl-[acyl-carrier protein]:malonyl-CoA C-acyltransferase(decarboxylating, oxoacyl- and enoyl-reducing) (EC 1.3.1.9), encoded by NC_012781_1_2789.
- H+ + Dodecanoyl-ACP + Malonyl-acyl-carrierprotein- → CO2 + 3-oxotetradecanoyl-acp + ACP in the cytosol. dodecanoyl-[acyl-carrier-protein]:malonyl-[acyl-carrier-protein] C-acyltransferase (decarboxylating) (EC 2.3.1.179, 2.3.1.41), encoded by NC_012781_1_2783 or NC_012781_1_2786 or NC_012781_1_2787.
- NADP + HMA ⇌ H+ + NADPH + 3-oxotetradecanoyl-acp in the cytosol. (3R)-3-Hydroxytetradecanoyl-[acyl-carrier-protein]:NADP+ oxidoreductase (EC 1.1.1.100), encoded by NC_012781_1_2787.
- Acetyl-CoA + ACP ⇌ CoA + Acetyl-ACP in the cytosol. acetyl-CoA:[acyl-carrier-protein] S-acetyltransferase (EC 2.3.1.180), encoded by NC_012781_1_2783 or NC_012781_1_2787.
- H+ + Malonyl-acyl-carrierprotein- + Acetyl-ACP → CO2 + Acetoacetyl-ACP + ACP in the cytosol. Acyl-[acyl-carrier-protein]:malonyl-[acyl-carrier-protein] C-acyltransferase (decarboxylating) (EC 2.3.1.179, 2.3.1.41), encoded by NC_012781_1_2783 or NC_012781_1_2786 or NC_012781_1_2787.
- NADP + (R)-3-Hydroxybutanoyl-[acyl-carrier protein] ⇌ H+ + NADPH + Acetoacetyl-ACP in the cytosol. (3R)-3-Hydroxybutanoyl-[acyl-carrier protein]:NADP+ oxidoreductase (EC 1.1.1.100), encoded by NC_012781_1_2787.
- (R)-3-Hydroxybutanoyl-[acyl-carrier protein] → H2O + But-2-enoyl-[acyl-carrier protein] in the cytosol. (3R)-3-Hydroxybutanoyl-[acyl-carrier-protein] hydro-lyase (EC 4.2.1.59), no gene assigned.
- H+ + NADH + But-2-enoyl-[acyl-carrier protein] → NAD + Butyryl-ACP in the cytosol. Butyryl-[acyl-carrier protein]:malonyl-CoA C-acyltransferase(decarboxylating, oxoacyl- and enoyl-reducing) (EC 1.3.1.9), encoded by NC_012781_1_2789.
- H+ + Butyryl-ACP + Malonyl-acyl-carrierprotein- → CO2 + 3-Oxohexanoyl-[acp] + ACP in the cytosol. butyryl-[acyl-carrier protein]:malonyl-[acyl-carrier-protein] C-acyltransferase (decarboxylating) (EC 2.3.1.179, 2.3.1.41), encoded by NC_012781_1_2783 or NC_012781_1_2786 or NC_012781_1_2787.
- NADP + D-3-Hydroxyhexanoyl-[acp] ⇌ H+ + NADPH + 3-Oxohexanoyl-[acp] in the cytosol. (3R)-3-Hydroxyhexanoyl-[acyl-carrier-protein]:NADP+ oxidoreductase (EC 1.1.1.100), encoded by NC_012781_1_2787.
- (R)-3-Hydroxyacyl-[acyl-carrier protein] ⇌ H2O + But-2-enoyl-[acyl-carrier protein] in the cytosol. 3-hydroxyacyl-[acyl-carrier-protein] dehydratase (n-C4:0) (EC 4.2.1.59), no gene assigned.
- D-3-Hydroxyhexanoyl-[acp] ⇌ H2O + (2E)-Hexenoyl-[acp] in the cytosol. (3R)-3-Hydroxybutanoyl-[acyl-carrier-protein] hydro-lyase (EC 2.3.1.85, 2.3.1.86), encoded by NC_012781_1_2787.
- H+ + NADH + (2E)-Hexenoyl-[acp] → NAD + Hexanoyl-ACP in the cytosol. Hexanoyl-[acyl-carrier protein]:malonyl-CoA C-acyltransferase(decarboxylating, oxoacyl- and enoyl-reducing) (EC 1.3.1.9), encoded by NC_012781_1_2789.
- H+ + Hexanoyl-ACP + Malonyl-acyl-carrierprotein- → CO2 + 3-oxooctanoyl-acp + ACP in the cytosol. hexanoyl-[acyl-carrier protein]:malonyl-[acyl-carrier-protein] C-acyltransferase (decarboxylating) (EC 2.3.1.179, 2.3.1.41), encoded by NC_012781_1_2783 or NC_012781_1_2786 or NC_012781_1_2787.
- NADP + (R)-3-Hydroxyoctanoyl-[acyl-carrier protein] ⇌ H+ + NADPH + 3-oxooctanoyl-acp in the cytosol. (3R)-3-Hydroxyoctanoyl-[acyl-carrier-protein]:NADP+ oxidoreductase (EC 1.1.1.100), encoded by NC_012781_1_2787.
- R-3-hydroxypalmitoyl-acyl-carrierprotein- ⇌ H2O + (2E)-Hexadecenoyl-[acp] in the cytosol. (3R)-3-Hydroxypalmitoyl-[acyl-carrier-protein] hydro-lyase (EC 2.3.1.85, 2.3.1.86), encoded by NC_012781_1_2787.
- H+ + NADH + (2E)-Hexadecenoyl-[acp] → NAD + hexadecanoyl-acp in the cytosol. Hexadecanoyl-[acyl-carrier protein]:malonyl-CoA C-acyltransferase(decarboxylating, oxoacyl- and enoyl-reducing) (EC 1.3.1.9), encoded by NC_012781_1_2789.
- H+ + NADH + (2E)-Hexadecenoyl-[acp] → NAD + Palmitoyl-ACP in the cytosol. trans hexadecenoyl-[acp] reductase (EC 1.3.1.9), encoded by NC_012781_1_2789.
- H+ + Malonyl-acyl-carrierprotein- + Palmitoyl-ACP → CO2 + ACP + 3-Oxooctadecanoyl-[acyl-carrier protein] in the cytosol. 3-oxoacyl-[acyl-carrier-protein] synthase (n-C18:0) (EC 2.3.1.179, 2.3.1.41), encoded by NC_012781_1_2786.
- H+ + NADPH + 3-Oxooctadecanoyl-[acyl-carrier protein] ⇌ NADP + R-3-Hydroxyoctadecanoyl-acyl-carrierprotein- in the cytosol. 3-oxoacyl-[acyl-carrier-protein] reductase (n-C18:0) (EC 1.1.1.100), encoded by NC_012781_1_2787.
- R-3-Hydroxyoctadecanoyl-acyl-carrierprotein- → H2O + trans-octadec-2-enoyl-[acyl-carrier protein] in the cytosol. 3-hydroxyacyl-[acyl-carrier-protein] dehydratase (n-C18:0) (EC 4.2.1.59), no gene assigned.
- (R)-3-Hydroxyoctanoyl-[acyl-carrier protein] → H2O + (2E)-Octenoyl-[acp] in the cytosol. (3R)-3-Hydroxybutanoyl-[acyl-carrier-protein] hydro-lyase (EC 2.3.1.85, 2.3.1.86), encoded by NC_012781_1_2787.
- H+ + NADH + (2E)-Octenoyl-[acp] → NAD + Octanoyl-ACP in the cytosol. Octanoyl-[acyl-carrier protein]:malonyl-CoA C-acyltransferase(decarboxylating, oxoacyl- and enoyl-reducing) (EC 1.3.1.9), encoded by NC_012781_1_2789.
- H+ + Octanoyl-ACP + Malonyl-acyl-carrierprotein- → CO2 + 3-oxodecanoyl-acp + ACP in the cytosol. Octanoyl-[acyl-carrier protein]:malonyl-[acyl-carrier-protein] C-acyltransferase (decarboxylating) (EC 2.3.1.179, 2.3.1.41), encoded by NC_012781_1_2783 or NC_012781_1_2786 or NC_012781_1_2787.
- H+ + NADPH + 3-oxodecanoyl-acp → NADP + (R)-3-Hydroxydecanoyl-[acyl-carrier protein] in the cytosol. (3R)-3-Hydroxydecanoyl-[acyl-carrier-protein]:NADP+ oxidoreductase (EC 1.1.1.100), encoded by NC_012781_1_2787.
- (R)-3-Hydroxydecanoyl-[acyl-carrier protein] ⇌ H2O + (2E)-Decenoyl-[acp] in the cytosol. (3R)-3-Hydroxybutanoyl-[acyl-carrier-protein] hydro-lyase (EC 2.3.1.85, 2.3.1.86), encoded by NC_012781_1_2787.
- H+ + NADH + (2E)-Decenoyl-[acp] → NAD + Decanoyl-ACP in the cytosol. Decanoyl-[acyl-carrier protein]:malonyl-CoA C-acyltransferase(decarboxylating, oxoacyl- and enoyl-reducing) (EC 1.3.1.9), encoded by NC_012781_1_2789.
- H+ + Decanoyl-ACP + Malonyl-acyl-carrierprotein- → CO2 + 3-oxododecanoyl-acp + ACP in the cytosol. Decanoyl-[acyl-carrier protein]:malonyl-[acyl-carrier-protein] C-acyltransferase (decarboxylating) (EC 2.3.1.179, 2.3.1.41), encoded by NC_012781_1_2783 or NC_012781_1_2786 or NC_012781_1_2787.
- NADP + D-3-Hydroxydodecanoyl-[acp] ⇌ H+ + NADPH + 3-oxododecanoyl-acp in the cytosol. (3R)-3-Hydroxydodecanoyl-[acyl-carrier-protein]:NADP+ oxidoreductase (EC 1.1.1.100), encoded by NC_012781_1_2787.
- HMA ⇌ H2O + (2E)-Tetradecenoyl-[acp] in the cytosol. (3R)-3-Hydroxypalmitoyl-[acyl-carrier-protein] hydro-lyase (EC 2.3.1.85, 2.3.1.86), encoded by NC_012781_1_2787.
- H+ + NADH + (2E)-Tetradecenoyl-[acp] → NAD + Myristoyl-ACP in the cytosol. Tetradecanoyl-[acyl-carrier protein]:malonyl-CoA C-acyltransferase(decarboxylating, oxoacyl- and enoyl-reducing) (EC 1.3.1.9), encoded by NC_012781_1_2789.
- H+ + Myristoyl-ACP + Malonyl-acyl-carrierprotein- → CO2 + 3-oxohexadecanoyl-acp + ACP in the cytosol. Tetradecanoyl-[acyl-carrier protein]:malonyl-[acyl-carrier-protein] C-acyltransferase (decarboxylating) (EC 2.3.1.179, 2.3.1.41), encoded by NC_012781_1_2783 or NC_012781_1_2786 or NC_012781_1_2787.
- NADP + R-3-hydroxypalmitoyl-acyl-carrierprotein- ⇌ H+ + NADPH + 3-oxohexadecanoyl-acp in the cytosol. (3R)-3-Hydroxypalmitoyl-[acyl-carrier-protein]:NADP+ oxidoreductase (EC 1.1.1.100), encoded by NC_012781_1_2787.
- H+ + NADPH + 4-methyl-3-oxo-hexanoyl-ACP ⇌ NADP + 4-methyl-3-hydroxy-hexanoyl-ACP in the cytosol. 4-methyl-3-oxo-hexanoyl-ACP:NADP+ oxidoreductase (EC 1.1.1.100), encoded by NC_012781_1_2787.
- H+ + NADPH + 6-methyl-3-oxo-octanoyl-ACP ⇌ NADP + 6-methyl-3-hydroxy-octanoyl-ACP in the cytosol. 6-methyl-3-oxo-octanoyl-ACP:NADP+ oxidoreductase (EC 1.1.1.100), encoded by NC_012781_1_2787.
- H+ + NADPH + 8-methyl-3-oxo-decanoyl-ACP ⇌ NADP + 8-methyl-3-hydroxy-decanoyl-ACP in the cytosol. 8-methyl-3-oxo-decanoyl-ACP:NADP+ oxidoreductase (EC 1.1.1.100), encoded by NC_012781_1_2787.
- H+ + NADPH + 10-methyl-3-oxo-dodecanoyl-ACP ⇌ NADP + 10-methyl-3-hydroxy-dodecanoyl-ACP in the cytosol. 10-methyl-3-oxo-dodecanoyl-ACP:NADP+ oxidoreductase (EC 1.1.1.100), encoded by NC_012781_1_2787.
- H+ + NADPH + 12-methyl-3-oxo-tetra-decanoyl-ACP ⇌ NADP + 12-methyl-3-hydroxy-tetra-decanoyl-ACP in the cytosol. 12-methyl-3-oxo-tetra-decanoyl-ACP:NADP+ oxidoreductase (EC 1.1.1.100), encoded by NC_012781_1_2787.
- H+ + NADPH + 14-methyl-3-oxo-hexa-decanoyl-ACP ⇌ NADP + 14-methyl-3-hydroxy-hexa-decanoyl-ACP in the cytosol. 14-methyl-3-oxo-hexa-decanoyl-ACP:NADP+ oxidoreductase (EC 1.1.1.100), encoded by NC_012781_1_2787.
- H+ + NADPH + 5-methyl-3-oxo-hexanoyl-ACP ⇌ NADP + 5-methyl-3-hydroxy-hexanoyl-ACP in the cytosol. 5-methyl-3-oxo-hexanoyl-ACP:NADP+ oxidoreductase (EC 1.1.1.100), encoded by NC_012781_1_2787.
- H+ + NADPH + 7-methyl-3-oxo-octanoyl-ACP ⇌ NADP + 7-methyl-3-hydroxy-octanoyl-ACP in the cytosol. 7-methyl-3-oxo-octanoyl-ACP:NADP+ oxidoreductase (EC 1.1.1.100), encoded by NC_012781_1_2787.
- H+ + NADPH + 9-methyl-3-oxo-decanoyl-ACP ⇌ NADP + 9-methyl-3-hydroxy-decanoyl-ACP in the cytosol. 9-methyl-3-oxo-decanoyl-ACP:NADP+ oxidoreductase (EC 1.1.1.100), encoded by NC_012781_1_2787.
- H+ + NADPH + 11-methyl-3-oxo-dodecanoyl-ACP ⇌ NADP + 11-methyl-3-hydroxy-dodecanoyl-ACP in the cytosol. 11-methyl-3-oxo-dodecanoyl-ACP:NADP+ oxidoreductase (EC 1.1.1.100), encoded by NC_012781_1_2787.
- H+ + NADPH + 13-methyl-3-oxo-tetra-decanoyl-ACP ⇌ NADP + 13-methyl-3-hydroxy-tetra-decanoyl-ACP in the cytosol. 13-methyl-3-oxo-tetra-decanoyl-ACP:NADP+ oxidoreductase (EC 1.1.1.100), encoded by NC_012781_1_2787.
- H+ + NADPH + 15-methyl-3-oxo-hexa-decanoyl-ACP ⇌ NADP + 15-methyl-3-hydroxy-hexa-decanoyl-ACP in the cytosol. 15-methyl-3-oxo-hexa-decanoyl-ACP:NADP+ oxidoreductase (EC 1.1.1.100), encoded by NC_012781_1_2787.
- H+ + NADPH + 4-methyl-3-oxo-pentanoyl-ACP ⇌ NADP + 4-methyl-3-hydroxy-pentanoyl-ACP in the cytosol. 4-methyl-3-oxo-pentanoyl-ACP:NADP+ oxidoreductase (EC 1.1.1.100), encoded by NC_012781_1_2787.
- H+ + NADPH + 6-methyl-3-oxo-heptanoyl-ACP ⇌ NADP + 6-methyl-3-hydroxy-heptanoyl-ACP in the cytosol. 6-methyl-3-oxo-heptanoyl-ACP:NADP+ oxidoreductase (EC 1.1.1.100), encoded by NC_012781_1_2787.
- H+ + NADPH + 8-methyl-3-oxo-nonanoyl-ACP ⇌ NADP + 8-methyl-3-hydroxy-nonanoyl-ACP in the cytosol. 8-methyl-3-oxo-nonanoyl-ACP:NADP+ oxidoreductase (EC 1.1.1.100), encoded by NC_012781_1_2787.
- H+ + NADPH + 10-methyl-3-oxo-undecanoyl-ACP ⇌ NADP + 10-methyl-3-hydroxy-undecanoyl-ACP in the cytosol. 10-methyl-3-oxo-undecanoyl-ACP:NADP+ oxidoreductase (EC 1.1.1.100), encoded by NC_012781_1_2787.
- H+ + NADPH + 12-methyl-3-oxo-tridecanoyl-ACP ⇌ NADP + 12-methyl-3-hydroxy-tridecanoyl-ACP in the cytosol. 12-methyl-3-oxo-tridecanoyl-ACP:NADP+ oxidoreductase (EC 1.1.1.100), encoded by NC_012781_1_2787.
- H+ + NADPH + 14-methyl-3-oxo-pentadecanoyl-ACP ⇌ NADP + 14-methyl-3-hydroxy-pentadecanoyl-ACP in the cytosol. 14-methyl-3-oxo-pentadecanoyl-ACP:NADP+ oxidoreductase (EC 1.1.1.100), encoded by NC_012781_1_2787.
- H+ + NADPH + 3-Oxooctodecanoyl-ACP ⇌ NADP + 3-Hydroxyoctodecanoyl-ACP in the cytosol. 3-Hydroxyoctodecanoyl-ACP:NADP+ oxidoreductase (EC 1.1.1.100), encoded by NC_012781_1_2787.
- H+ + NADH + trans-2,3-Dehydroacyl-[acyl-carrier protein] → NAD + Acyl-[acyl-carrier protein] in the cytosol. acyl-[acyl-carrier-protein]:NAD+ oxidoreductase (EC 1.3.1.9), encoded by NC_012781_1_2789.
- R-3-hydroxypalmitoyl-acyl-carrierprotein- ⇌ H2O + 2-Hexadecenoyl-[acyl-carrier protein] in the cytosol. (3R)-3-Hydroxypalmitoyl-[acyl-carrier protein] hydro-lyase (EC 4.2.1.59), no gene assigned.
- H+ + NADH + (2E)-Octadecenoyl-[acp] → NAD + Stearoyl-[acyl-carrier protein] in the cytosol. rxn07579 (EC 1.3.1.9), encoded by NC_012781_1_2789.
- H+ + Malonyl-acyl-carrierprotein- + cis-dec-3-enoyl-[acyl-carrier protein] → CO2 + ACP + 3-oxo-cis-dodec-5-enoyl-[acyl-carrier protein] in the cytosol. 3-oxoacyl-[acyl-carrier-protein] synthase (n-C12:1) (EC 2.3.1.179, 2.3.1.41), encoded by NC_012781_1_2786.
- H+ + NADPH + 3-oxo-cis-dodec-5-enoyl-[acyl-carrier protein] ⇌ NADP + (R)-3-hydroxy-cis-dodec-5-enoyl-[acyl-carrier protein] in the cytosol. 3-oxoacyl-[acyl-carrier-protein] reductase (n-C12:1) (EC 1.1.1.100), encoded by NC_012781_1_2787.
- (R)-3-hydroxy-cis-dodec-5-enoyl-[acyl-carrier protein] → H2O + trans-3-cis-5-dodecenoyl-[acyl-carrier protein] in the cytosol. 3-hydroxyacyl-[acyl-carrier-protein] dehydratase (n-C12:1) (EC 4.2.1.59), no gene assigned.
- H+ + NADH + trans-3-cis-5-dodecenoyl-[acyl-carrier protein] ⇌ NAD + cis-dodec-5-enoyl-[acyl-carrier protein] in the cytosol. enoyl-[acyl-carrier-protein] reductase (NADH) (n-C12:1) (EC 1.3.1.9), encoded by NC_012781_1_2789.
- H+ + Malonyl-acyl-carrierprotein- + cis-dodec-5-enoyl-[acyl-carrier protein] → CO2 + ACP + 3-oxo-cis-myristol-7-eoyl-[acyl-carrier protein] in the cytosol. 3-oxoacyl-[acyl-carrier-protein] synthase (n-C14:1) (EC 2.3.1.179, 2.3.1.41), encoded by NC_012781_1_2786.
- H+ + NADPH + 3-oxo-cis-myristol-7-eoyl-[acyl-carrier protein] ⇌ NADP + (R)-3-hydroxy-cis-myristol-7-eoyl-[acyl-carrier protein] in the cytosol. 3-oxoacyl-[acyl-carrier-protein] reductase (n-C14:1) (EC 1.1.1.100), encoded by NC_012781_1_2787.
- (R)-3-hydroxy-cis-myristol-7-eoyl-[acyl-carrier protein] → H2O + trans-3-cis-7-myristoleoyl-[acyl-carrier protein] in the cytosol. 3-hydroxyacyl-[acyl-carrier-protein] dehydratase (n-C14:1) (EC 4.2.1.59), no gene assigned.
- H+ + NADH + trans-3-cis-7-myristoleoyl-[acyl-carrier protein] ⇌ NAD + Tetradecenoyl-ACP in the cytosol. enoyl-[acyl-carrier-protein] reductase (NADH) (n-C14:1) (EC 1.3.1.9), encoded by NC_012781_1_2789.
- H+ + Malonyl-acyl-carrierprotein- + Tetradecenoyl-ACP → CO2 + ACP + 3-oxo-cis-palm-9-eoyl-[acyl-carrier protein] in the cytosol. 3-oxoacyl-[acyl-carrier-protein] synthase (n-C16:1) (EC 2.3.1.179, 2.3.1.41), encoded by NC_012781_1_2786.
- H+ + NADPH + 3-oxo-cis-palm-9-eoyl-[acyl-carrier protein] ⇌ NADP + (R)-3-hydroxy-cis-palm-9-eoyl-[acyl-carrier protein] in the cytosol. 3-oxoacyl-[acyl-carrier-protein] reductase (n-C16:1) (EC 1.1.1.100), encoded by NC_012781_1_2787.
- (R)-3-hydroxy-cis-palm-9-eoyl-[acyl-carrier protein] → H2O + trans-3-cis-9-palmitoleoyl-[acyl-carrier protein] in the cytosol. 3-hydroxyacyl-[acyl-carrier-protein] dehydratase (n-C16:1) (EC 4.2.1.59), no gene assigned.
- H+ + NADH + trans-3-cis-9-palmitoleoyl-[acyl-carrier protein] ⇌ NAD + Hexadecenoyl-ACP in the cytosol. enoyl-[acyl-carrier-protein] reductase (NADH) (n-C16:1) (EC 1.3.1.9), encoded by NC_012781_1_2789.
- H+ + Malonyl-acyl-carrierprotein- + Hexadecenoyl-ACP → CO2 + ACP + 3-oxo-cis-vacc-11-enoyl-[acyl-carrier protein] in the cytosol. 3-oxoacyl-[acyl-carrier-protein] synthase (n-C18:1) (EC 2.3.1.179, 2.3.1.41), encoded by NC_012781_1_2786.
- H+ + NADPH + 3-oxo-cis-vacc-11-enoyl-[acyl-carrier protein] ⇌ NADP + (R)-3-hydroxy-cis-vacc-11-enoyl-[acyl-carrier protein] in the cytosol. 3-oxoacyl-[acyl-carrier-protein] reductase (n-C18:1) (EC 1.1.1.100), encoded by NC_012781_1_2787.
- (R)-3-hydroxy-cis-vacc-11-enoyl-[acyl-carrier protein] → H2O + trans-3-cis-11-vacceoyl-[acyl-carrier protein] in the cytosol. 3-hydroxyacyl-[acyl-carrier-protein] dehydratase (n-C18:1) (EC 4.2.1.59), no gene assigned.
- H+ + NADH + trans-3-cis-11-vacceoyl-[acyl-carrier protein] ⇌ NAD + Octadecenoyl-ACP in the cytosol. enoyl-[acyl-carrier-protein] reductase (NADH) (n-C18:1) (EC 1.3.1.9), encoded by NC_012781_1_2789.
- H+ + Acetyl-CoA + Malonyl-acyl-carrierprotein- → CO2 + CoA + Acetoacetyl-ACP in the cytosol. beta-ketoacyl-ACP synthase (2) (EC 2.3.1.180), encoded by NC_012781_1_2783.
- 12 H+ + 8 NADPH + 4 Malonyl-acyl-carrierprotein- + Iso-C6:0 ACP → 4 H2O + 4 CO2 + 8 NADP + 4 ACP + Iso-C14:0 ACP in the cytosol. b-ketoacyl synthetase (Iso-C14:0) (EC 2.3.1.179, 2.3.1.41), encoded by NC_012781_1_2786.
- 12 H+ + 8 NADPH + 4 Malonyl-acyl-carrierprotein- + Iso-C7:0 ACP → 4 H2O + 4 CO2 + 8 NADP + 4 ACP + iso-C15:0 ACP in the cytosol. b-ketoacyl synthetase (Iso-C15:0) (EC 2.3.1.179, 2.3.1.41), encoded by NC_012781_1_2786.
- 15 H+ + 10 NADPH + 5 Malonyl-acyl-carrierprotein- + Fatty Acid (n-C5:0 ACP) → 5 H2O + 5 CO2 + 10 NADP + 5 ACP + pentadecanoyl-ACP (n-C15:0ACP) in the cytosol. b-ketoacyl synthetase (C15:0) (EC 2.3.1.179, 2.3.1.41), encoded by NC_012781_1_2786.
- 15 H+ + 10 NADPH + 5 Malonyl-acyl-carrierprotein- + Iso-C6:0 ACP → 5 H2O + 5 CO2 + 10 NADP + 5 ACP + Iso-C16:0 ACP in the cytosol. b-ketoacyl synthetase (Iso-C16:0) (EC 2.3.1.179, 2.3.1.41), encoded by NC_012781_1_2786.
- 18 H+ + 12 NADPH + 6 Malonyl-acyl-carrierprotein- + Fatty Acid (n-C5:0 ACP) → 6 H2O + 6 CO2 + 12 NADP + 6 ACP + heptadecanoyl-ACP (n-C17:0ACP) in the cytosol. b-ketoacyl synthetase (C17:0) (EC 2.3.1.179, 2.3.1.41), encoded by NC_012781_1_2786.

Subsystem: streptorubin B biosynthesis